Propanoate metabolism in Helicobacter pylori Hp H 1
Subsystem of AGORA2 Helicobacter pylori Hp H 1, a genome-scale metabolic model of Helicobacter pylori Hp H 1, version 2.01. It holds 7 reactions and 10 genes.
Reactions are grouped by the subsystem they have in other AGORA2 strains.

reaction | equation | compartment | EC | gene rule | PMID
ATP:branched-chain-fatty-acid 1-phosphotransferase | ATP + H+ + Isobutyrate, 2-Methylpropanoate ⇌ 2-Methylpropanoyl phosphate + ADP | cytoplasm | - | WP_001923745.1 | -
(S)-Methylmalonyl-CoA hydrolase | H2O + (S)-methylmalonyl-CoA(5-) ⇌ Methylmalonate + CoA + H+ | cytoplasm | - | HPHPH1_RS06925 | -
3-Oxopropanoate:NADP+ oxidoreductase (decarboxylating, CoA-acetylating) | CoA + 3-oxopropanoate + NADP+ ⇌ H+ + Malonyl-CoA + NADPH | cytoplasm | - | HPHPH1_RS08205 or WP_001923715.1 | -
Malonyl CoA pyruvate carboxytransferase | Malonyl-CoA + Pyruvate ⇌ Acetyl-CoA + Oxaloacetate | cytoplasm | - | HPHPH1_RS07960 or WP_001923667.1 | -
S 2 Methyl 3 oxopropanoyl CoA pyruvate carboxyltransferase | (S)-methylmalonyl-CoA(5-) + Pyruvate ⇌ Oxaloacetate + Propanoyl-CoA | cytoplasm | - | WP_001923667.1 or HPHPH1_RS07960 | -
Phosphate acetyltransferase | phosphate + Propanoyl-CoA → CoA + Propanoyl phosphate | cytoplasm | 2.3.1.8 | HPHPH1_RS07005 or WP_001923461.1 | -
Propionate kinase | ADP + Propanoyl phosphate ⇌ ATP + Propionate | cytoplasm | 2.7.2.1 | HPHPH1_RS07000 or WP_001923460.1 | -